# Teichoic acid biosynthesis - Paenibacillus polymyxa SQR-21
KEGG pathway ppq00552
Organism: Paenibacillus polymyxa SQR-21 (Prokaryotes > Bacteria > Bacilli > Paenibacillus)
The steps and any description are KEGG's general ones. This genome's genes are matched to them by orthology.
Class: Metabolism > Glycan biosynthesis and metabolism

Teichoic acids (TAs) are a class of cell surface glycopolymers found in the cell wall of Gram-positive bacteria. They are anionic polymers consisting of glycerol phosphate (GroP) or ribitol phosphate (RboP) repeat units linked by phosphodiester bonds. There are two types of teichoic acids: wall teichoic acid (WTA), which is attached to peptidoglycan by a disaccharide linkage unit, and lipoteichoic acid (LTA), which is attached to the plasma membrane by the Glc-DAG anchor. The repat units of both WTA and LTA may further be modified by glycosyl residues and/or D-alanine esters, generating structural variations.

## Reactions
  di-trans,poly-cis-Undecaprenyl diphosphate => di-trans,poly-cis-Undecaprenyl phosphate. di-trans,poly-cis-Undecaprenyl diphosphate + H2O <=> di-trans,poly-cis-Undecaprenyl phosphate + Orthophosphate (R05627, EC 3.6.1.27). Catalysed by undecaprenyl-diphosphatase: bacA (PPSQR21_043680); undecaprenyl-diphosphatase: PPSQR21_022810.
  D-Alanine + (DAG)1 (Glc)2 (GlcNAc)1 (Gro)2 (*)1 (P)2 => (Ala)1 (DAG)1 (Glc)2 (GlcNAc)1 (Gro)2 (*)1 (P)2. ATP + D-Alanine + G13185 <=> AMP + Diphosphate + G13186 (R12812, EC 6.1.1.13). Catalysed by D-alanine--poly(phosphoribitol) ligase subunit 1: PPSQR21_013100, PPSQR21_013130.
  D-Alanine + (DAG)1 (Gal)2 (Glc)1 (Gro)2 (*)1 (P)2 => (Ala)1 (DAG)1 (Gal)2 (Glc)1 (Gro)2 (*)1 (P)2. ATP + D-Alanine + G13192 <=> AMP + Diphosphate + G13193 (R12904, EC 6.1.1.13). Catalysed by D-alanine--poly(phosphoribitol) ligase subunit 1: PPSQR21_013100, PPSQR21_013130.
  UDP-N-acetyl-D-glucosamine + di-trans,poly-cis-Undecaprenyl phosphate => N-Acetyl-alpha-D-glucosaminyl-diphospho-ditrans,octacis-undecaprenol. UDP-N-acetyl-D-glucosamine + di-trans,poly-cis-Undecaprenyl phosphate <=> N-Acetyl-alpha-D-glucosaminyl-diphospho-ditrans,octacis-undecaprenol + UMP (R12859, EC 2.7.8.33). Catalysed by UDP-GlcNAc:undecaprenyl-phosphate/decaprenyl-phosphate GlcNAc-1-phosphate transferase: PPSQR21_046860.
  N-Acetyl-alpha-D-glucosaminyl-diphospho-ditrans,octacis-undecaprenol + UDP-N-acetyl-D-mannosamine => N-Acetyl-beta-D-mannosaminyl-(1->4)-N-acetyl-alpha-D-glucosaminyl-diphospho-ditrans,octacis-undecaprenol. UDP-N-acetyl-D-mannosamine + N-Acetyl-alpha-D-glucosaminyl-diphospho-ditrans,octacis-undecaprenol <=> N-Acetyl-beta-D-mannosaminyl-(1->4)-N-acetyl-alpha-D-glucosaminyl-diphospho-ditrans,octacis-undecaprenol + UDP (R06129, EC 2.4.1.187). Catalysed by N-acetylglucosaminyldiphosphoundecaprenol N-acetyl-beta-D-mannosaminyltransferase: PPSQR21_012100, PPSQR21_046870.
  D-Alanine + alpha-Glycosylated WTA => (Ala)1 (Glc)1 (GlcNAc)1 (Gro)2 (ManNAc)1 (*)1 (P)2 (PP-Und)1. ATP + D-Alanine + alpha-Glycosylated WTA <=> AMP + Diphosphate + G13180 (R12863, EC 6.1.1.13). Catalysed by D-alanine--poly(phosphoribitol) ligase subunit 1: PPSQR21_013100, PPSQR21_013130.
  D-Alanine + beta-Glycosylated WTA => (Ala)1 (Glc)1 (GlcNAc)1 (Gro)1 (ManNAc)1 (Rib-ol)2 (*)1 (P)3 (PP-Und)1. ATP + D-Alanine + beta-Glycosylated WTA <=> AMP + Diphosphate + G13171 (R12867, EC 6.1.1.13). Catalysed by D-alanine--poly(phosphoribitol) ligase subunit 1: PPSQR21_013100, PPSQR21_013130.
  D-Alanine + alpha-O-GlcNAcylated WTA => (Ala)1 (GlcNAc)2 (Gro)2 (ManNAc)1 (Rib-ol)1 (*)1 (P)3 (PP-Und)1. ATP + D-Alanine + alpha-O-GlcNAcylated WTA <=> AMP + Diphosphate + G13175 (R12871, EC 6.1.1.13). Catalysed by D-alanine--poly(phosphoribitol) ligase subunit 1: PPSQR21_013100, PPSQR21_013130.
  D-Alanine + beta-O-GlcNAcylated WTA => (Ala)1 (GlcNAc)2 (Gro)2 (ManNAc)1 (Rib-ol)1 (*)1 (P)3 (PP-Und)1. ATP + D-Alanine + beta-O-GlcNAcylated WTA <=> AMP + Diphosphate + G13177 (R12873, EC 6.1.1.13). Catalysed by D-alanine--poly(phosphoribitol) ligase subunit 1: PPSQR21_013100, PPSQR21_013130.
  D-Alanine + (GlcNAc)2 (Gro)2 (ManNAc)1 (Rib-ol)1 (*)1 (P)3 (PP-Und)1 => (Ala)1 (GlcNAc)2 (Gro)2 (ManNAc)1 (Rib-ol)1 (*)1 (P)3 (PP-Und)1. ATP + D-Alanine + G13178 <=> AMP + Diphosphate + G13179 (R12875, EC 6.1.1.13). Catalysed by D-alanine--poly(phosphoribitol) ligase subunit 1: PPSQR21_013100, PPSQR21_013130.
  UDP-D-glucose + 1,2-Diacyl-sn-glycerol => beta-Glc-DAG. UDP-D-glucose + 1,2-Diacyl-sn-glycerol <=> UDP + beta-Glc-DAG (R12898, EC 2.4.1.315). Catalysed by processive 1,2-diacylglycerol beta-glucosyltransferase: PPSQR21_006080, PPSQR21_014350, PPSQR21_044490.
  UDP-D-glucose + beta-Glc-DAG => Glc2-DAG. UDP-D-glucose + beta-Glc-DAG <=> UDP + Glc2-DAG (R12899, EC 2.4.1.315). Catalysed by processive 1,2-diacylglycerol beta-glucosyltransferase: PPSQR21_006080, PPSQR21_014350, PPSQR21_044490.
  Phosphatidylglycerol + Glc2-DAG => GroP-Glc2DAG. Phosphatidylglycerol + Glc2-DAG <=> 1,2-Diacyl-sn-glycerol + GroP-Glc2DAG (R12900, EC 2.7.8.20). Catalysed by lipoteichoic acid synthase: mdoB (PPSQR21_017570).
  Phosphatidylglycerol + GroP-Glc2DAG => Polyglycerolphosphate lipoteichoic acid. n Phosphatidylglycerol + GroP-Glc2DAG <=> n 1,2-Diacyl-sn-glycerol + Polyglycerolphosphate lipoteichoic acid (R12901). Catalysed by lipoteichoic acid synthase: mdoB.
  Phosphatidylglycerol + GroP-Gal-Glc-DAG => Polyglycerolphosphate lipoteichoic acid. n Phosphatidylglycerol + GroP-Gal-Glc-DAG <=> n 1,2-Diacyl-sn-glycerol + Polyglycerolphosphate lipoteichoic acid (R12813). Catalysed by lipoteichoic acid synthase: mdoB.

## Other genes on the map
  lytR (PPSQR21_004840): cell envelope-like transcriptional attenuator [K01005; EC 2.7.8.-]
  PPSQR21_007900: cell envelope-like transcriptional attenuator [K01005; EC 2.7.8.-]
  PPSQR21_012120: cell envelope-like transcriptional attenuator [K01005; EC 2.7.8.-]
  PPSQR21_033710: cell envelope-like transcriptional attenuator [K01005; EC 2.7.8.-]
  PPSQR21_047590: cell envelope-like transcriptional attenuator [K01005; EC 2.7.8.-]
  PPSQR21_051480: LytR family transcriptional regulator [K01005; EC 2.7.8.-]
